Pathway: Nitrogen cycle - Mycobacterium sp. JLS
KEGG pathway mjl01310
Organism: Mycobacterium sp. JLS (Prokaryotes > Bacteria > Actinomycetota > Mycobacterium)
The steps and any description are KEGG's general ones. This genome's genes are matched to them by orthology.
Class: Pathway map

This map is essentially the same as map00910 Nitrogen metabolism, but an emphasis here is how chemical compounds are transformed as a biogeochemical cycle and how different microorganisms are involved in specific transformation processes represented by KEGG module M numbers. They include: nitrogen fixation of converting atmospheric nitrogen to ammonia by diazotrophs, such as Rhizobium and Klebsiella, nitrification or oxidation of ammonia to nitrite and nitrate by denitrifying bacteria, such as Nitrosospira, denitrification or reduction of nitrate ultimately to molecular nitrogen by denitrifying bacteria, such as Pseudomonas, dissimilatory nitrate reduction from nitrate to ammonia by many bacteria including Enterobacteria, and annamox or anaerobic ammonium oxidation for conversion of nitrite and ammonium ion directly to molecular nitrogen by certain Planctomycetota. In the nitrogen cycle, eukaryotes are involved only in the energy-consuming assimilatory nitrate reduction. More details of organism groups responsible for each transformation step can be viewed from Taxonomy mapping.

Dissimilatory nitrate reduction, nitrate => ammonia (module M00530, complete in this genome)
(1) Nitrate => Nitrite. Nitrite + Acceptor + H2O <=> Nitrate + Reduced acceptor (R00798, EC 1.7.99.-). Catalysed by nitrate reductase / nitrite oxidoreductase, alpha subunit: Mjls_1289; nitrate reductase / nitrite oxidoreductase, beta subunit: Mjls_1288; nitrate reductase gamma subunit: Mjls_1286. Alternatively: Nitrate + Hydroquinone <=> Nitrite + Quinone + H2O (R09497, EC 1.7.5.1). Catalysed by nitrate reductase / nitrite oxidoreductase, alpha subunit: Mjls_1289; nitrate reductase / nitrite oxidoreductase, beta subunit: Mjls_1288; nitrate reductase gamma subunit: Mjls_1286.
(2) Nitrite => Ammonia. Ammonia + 3 NAD+ + 2 H2O <=> Nitrite + 3 NADH + 3 H+ (R00787, EC 1.7.1.15, 1.7.1.4). Catalysed by nitrite reductase (NADH) large subunit: Mjls_0248; nitrite reductase (NADH) small subunit: Mjls_0249; nitrite reductase [NAD(P)H] small subunit: Mjls_3243; nitrite reductase [NAD(P)H] large subunit: Mjls_3242.

Further reactions
  Nitric oxide => Nitrous oxide. 2 Nitric oxide + 2 Ferrocytochrome c + 2 H+ <=> Nitrous oxide + 2 Ferricytochrome c + H2O (R00294, EC 1.7.2.5). Catalysed by nitric oxide reductase subunit B: Mjls_1539.

Modules complete in this genome
  Dissimilatory nitrate reduction, nitrate => ammonia (M00530)
